Path2Models BMID000000141073: Reactions with no subsystem (part 7 of 8)
Organism: Mycobacterium gilvum (strain PYR-GCK)
1015 reactions and 840 genes.

reaction | equation | compartment | EC | gene rule | PMID
MNXR36765_i | 2 H(+) + precorrin-4(8-) + S-adenosyl-L-homocysteine <=> S-adenosyl-L-methionine + precorrin-3B | intracellular | 2.1.1.131 | MetaCyc_GHK8_3140_MONOMER | -
RXN-13826 | precorrin-7: C44H52N4O14 + S-adenosyl-L-methionine <=> precorrin-8X(7-) + S-adenosyl-L-homocysteine + 2 H(+) | intracellular | - | MetaCyc_GHK8_3137_MONOMER | -
MNXR1632_i | H(+) + S-adenosyl-L-homocysteine + ubiquinol-8 <=> S-adenosyl-L-methionine + 3-demethylubiquinol-8 | intracellular | 2.1.1.64 | MetaCyc_GHK8_2119_MONOMER | -
MNXR441_i: S-adenosyl-L-methionine:(E)-prop-1-ene-1,2,3-tricarboxylate 2'-O-methyltransferase | trans-aconitate(3-) + S-adenosyl-L-methionine <=> S-adenosyl-L-homocysteine + (2E)-3-(methoxycarbonyl)pent-2-enedioate(2-) | intracellular | 2.1.1.144 | MetaCyc_GHK8_317_MONOMER | -
MNXR19362_i: S-Adenosyl-L-methionine:unsaturated-phospholipid methyltransferase (cyclizing) | H(+) + S-adenosyl-L-homocysteine + a phospholipid cyclopropane fatty acid <=> a phospholipid olefinic fatty acid + S-adenosyl-L-methionine | intracellular | 2.1.1.79 | MetaCyc_GHK8_1293_MONOMER or MetaCyc_GHK8_1817_MONOMER or MetaCyc_GHK8_1818_MONOMER or MetaCyc_GHK8_3340_MONOMER or MetaCyc_GHK8_5163_MONOMER | -
MNXR62089_i | octan-1-ol + an oxidized electron acceptor <=> AH2 + octanal | intracellular | 1.1.99.- | - | -
MNXR61632_i | 3-oxosteroid + an oxidized electron acceptor <=> a 3-oxo-D1-steroid + AH2 | intracellular | 1.3.99.4 | MetaCyc_GHK8_1531_MONOMER or MetaCyc_GHK8_2429_MONOMER or MetaCyc_GHK8_4617_MONOMER or MetaCyc_GHK8_1559_MONOMER | -
MNXR62664_i | an oxidized electron acceptor + cholest-4-en-3-one <=> cholest-dien-3-one + AH2 | intracellular | 1.3.99.4 | MetaCyc_GHK8_1531_MONOMER or MetaCyc_GHK8_2429_MONOMER or MetaCyc_GHK8_4617_MONOMER or MetaCyc_GHK8_1559_MONOMER | -
MNXR62676_i | 3-oxo-23,24-bisnorchol-4-en-22-oyl-CoA + an oxidized electron acceptor <=> 3-one-23,24-bisnorchol-1,4-dien-22-yl-CoA + AH2 | intracellular | 1.3.99.4 | MetaCyc_GHK8_1531_MONOMER or MetaCyc_GHK8_2429_MONOMER or MetaCyc_GHK8_4617_MONOMER or MetaCyc_GHK8_1559_MONOMER | -
MNXR62000_i | pyruvate + AH2 <=> (S)-lactate + an oxidized electron acceptor | intracellular | - | MetaCyc_GHK8_308_MONOMER | -
MNXR62396_i | 2 H2O + chlorite + an oxidized electron acceptor <=> H(+) + perchlorate + AH2 | intracellular | 1.97.1.- | MetaCyc_GHK8_2177_MONOMER | -
MNXR57803_i: Chlorite:acceptor oxidoreductase | H(+) + H2O + chlorite + an oxidized electron acceptor <=> AH2 + chlorate | intracellular | 1.97.1.1 | - | -
MNXR63676_i | AH2 + benzoylsuccinyl-CoA <=> 2-carboxymethyl-3-hydroxyphenylpropionyl-CoA + an oxidized electron acceptor | intracellular | - | MetaCyc_GHK8_1709_MONOMER | -
MNXR54908_i | H(+) + (S)-lactate + GTP <=> H(+) + (2S)-2-phospholactate + GDP(2-) | intracellular | - | - | -
MNXR63988_i | H2O + dGDP + an oxidized NrdH glutaredoxin-like protein <=> GDP(2-) + a reduced NrdH glutaredoxin-like protein | intracellular | 1.17.4.- | - | -
MNXR63987_i | H2O + dADP + an oxidized NrdH glutaredoxin-like protein <=> ADP + a reduced NrdH glutaredoxin-like protein | intracellular | 1.17.4.- | - | -
MNXR62119_i | CDP + an oxidized NrdH glutaredoxin-like protein <=> H2O + dCDP + a reduced NrdH glutaredoxin-like protein | intracellular | 1.17.4.- | - | -
MNXR63986_i | UDP + a reduced NrdH glutaredoxin-like protein <=> H2O + dUDP + an oxidized NrdH glutaredoxin-like protein | intracellular | 1.17.4.- | - | -
MNXR61591_i | H(+) + a dolichyl phosphate + GDP-alpha-D-mannose <=> GDP(2-) + a dolichyl β-D-mannosyl phosphate | intracellular | 2.4.1.83 | MetaCyc_GHK8_3154_MONOMER | -
MNXR62520_i | H(+) + 2-O-(alpha-D-glucopyranosyl)-3-O-phospho-D-glycerate + GDP-alpha-D-mannose <=> H(+) + GDP(2-) + 2-[2-O-(α-D-mannopyranosyl)-α-D-glucopyranosyl]-3-phospho-D-glycerate | intracellular | 2.4.1.270 | - | -
MNXR37496_i | H2O + 2-[2-O-(α-D-mannopyranosyl)-α-D-glucopyranosyl]-3-phospho-D-glycerate <=> 2-[2-O-(α-D-mannopyranosyl)-α-D-glucopyranosyl]-D-glycerate + phosphate | intracellular | 3.1.3.- | - | -
MNXR61585_i | H(+) + 1-phosphatidyl-myo-inositol 2-mannose + GDP(2-) <=> a 1-phosphatidyl-1D-myo-inositol + GDP-alpha-D-mannose | intracellular | 2.4.1.57 | MetaCyc_GHK8_3876_MONOMER | -
MNXR55552_i | H(+) + guanosine 3',5'-bis(diphosphate) + AMP <=> ATP + GDP(2-) | intracellular | 2.7.6.5 | MetaCyc_GHK8_3854_MONOMER | -
MNXR61999_i | (S)-lactate + 2 ferricytochrome c <=> 2 a reduced c-type cytochrome + pyruvate | intracellular | 1.1.2.3 | MetaCyc_GHK8_308_MONOMER | -
MNXR61914_i | 2 H2O + 4 ferricytochrome c <=> 4 a reduced c-type cytochrome + dioxygen | intracellular | 1.9.3.1 | MetaCyc_GHK8_5403_MONOMER or MetaCyc_GHK8_5438_MONOMER or MetaCyc_GHK8_1258_MONOMER or MetaCyc_GHK8_1831_MONOMER or MetaCyc_GHK8_2843_MONOMER or MetaCyc_GHK8_2991_MONOMER or MetaCyc_GHK8_4625_MONOMER or MetaCyc_GHK8_5395_MONOMER or MetaCyc_GHK8_5431_MONOMER or MetaCyc_GHK8_1203_MONOMER or MetaCyc_GHK8_2852_MONOMER or MetaCyc_GHK8_4325_MONOMER | -
MNXR61471_i | 7 H(+) + nitrite + 6 a reduced c-type cytochrome <=> NH4(+) + 2 H2O + 6 ferricytochrome c | intracellular | 1.7.2.2 | - | -
MNXR37072_i | H2O + cystine zwitterion <=> NH4(+) + pyruvate + 3-disulfanyl-L-alanine zwitterion | intracellular | 4.4.1.- | MetaCyc_GHK8_4266_MONOMER | -
RXN-14033 | alpha-aminobutyric acid + H2O <=> 2-oxobutanoate + NH4(+) + 2 H(+) | intracellular | - | MetaCyc_GHK8_4266_MONOMER | -
MNXR21402_i | N-acetylmuramoyl-L-alanyl-D-isoglutaminyl-N-(β-D-asparatyl)-L-lysyl-D-alanine-diphosphoundecaprenyl-N-acetylglucosamine + NH4(+) <=> N-acetylmuramoyl-L-alanyl-D-isoglutaminyl-N-(β-D-asparaginyl)-L-lysyl-D-alanine-diphosphoundecaprenyl-N-acetylglucosamine + H2O | intracellular | - | - | -
MNXR62355_i | H(+) + a peptidoglycan dimer (tetrapeptide) + Undecaprenyl diphosphate <=> 2 N-acetylmuramoyl-L-alanyl-D-isoglutaminyl-N-(β-D-asparaginyl)-L-lysyl-D-alanine-diphosphoundecaprenyl-N-acetylglucosamine | intracellular | 2.4.1.129 | MetaCyc_GHK8_3017_MONOMER | -
MNXR21404_i | H(+) + N-acetylmuramoyl-L-alanyl-D-glutamyl-L-lysyl-D-alanine-diphosphoundecaprenyl-N-acetylglucosamine + NH4(+) <=> H(+) + N-acetylmuramoyl-L-alanyl-D-isoglutaminyl-L-lysyl-D-alanyl-diphosphoundecaprenyl-N-acetylglucosamine + H2O | intracellular | - | - | -
MNXR21403_i | H(+) + N-acetylmuramoyl-L-alanyl-D-isoglutaminyl-N-(β-D-asparatyl)-L-lysyl-D-alanine-diphosphoundecaprenyl-N-acetylglucosamine + ADP + phosphate <=> N-acetylmuramoyl-L-alanyl-D-isoglutaminyl-L-lysyl-D-alanyl-diphosphoundecaprenyl-N-acetylglucosamine + ATP + D-aspartate(1-) | intracellular | 6.3.1.12 | - | -
MNXR24226_i | H(+) + NH4(+) <=> NH4(+) | intracellular | - | - | -
MNXR37222_i | 4 H(+) + H2O + 4 porphobilinogen(1-) <=> 4 H(+) + 4 NH4(+) + hydroxymethylbilane | intracellular | 2.5.1.61 | MetaCyc_GHK8_66_MONOMER | -
MNXR32575_i | H2O + uroporphyrinogen III(8-) <=> hydroxymethylbilane | intracellular | 4.2.1.75 | MetaCyc_GHK8_65_MONOMER or MetaCyc_GHK8_381_MONOMER | -
MNXR1423_i: D-alanine:oxygen oxidoreductase (deaminating) | NH4(+) + hydrogen peroxide + pyruvate <=> D-alanine zwitterion + H2O + dioxygen | intracellular | 1.4.3.19, 1.4.3.3 | MetaCyc_GHK8_197_MONOMER | -
MNXR62356_i | H(+) + a peptidoglycan tetramer with L,D cross-links (L-lys-D-Asn-L-Lys) + 4 D-alanine zwitterion + Undecaprenyl diphosphate <=> 2 a peptidoglycan dimer (tetrapeptide) + 3 H2O | intracellular | 3.4.16.- | - | -
MNXR35070_i | D-alanine zwitterion + UDP-N-acetylmuramoyl-L-alanyl-γ-D-glutamyl-L-lysyl-D-alanine <=> UDP-N-acetylmuramoyl-L-alanyl-gamma-D-glutamyl-L-lysyl-D-alanyl-D-alanine(3-) + H2O | intracellular | 3.4.17.14 | - | -
MNXR26369_i | H(+) + UDP-N-acetylmuramoyl-L-alanyl-gamma-D-glutamyl-L-lysyl-D-alanyl-D-alanine(3-) + ADP + phosphate <=> ATP + D-alanyl-D-alanine + UDP-N-acetylmuramoyl-L-alanyl-D-gamma-glutamyl-L-lysine(3-) | intracellular | 6.3.2.10 | MetaCyc_GHK8_3019_MONOMER | -
MNXR21182_i | 4 H2O + 2 a peptidoglycan dimer (mycobacteria) <=> H(+) + a peptidoglycan with D,D cross-links (mycobacteria) + 4 D-alanine zwitterion + ω, mono-trans,octa-cis-decaprenyl diphosphate | intracellular | - | MetaCyc_GHK8_1376_MONOMER | -
MNXR21372_i | H(+) + ω, mono-trans,octa-cis-decaprenyl diphosphate + a peptidoglycan dimer (mycobacteria) <=> 2 N-acetylglucosamine--N-acetylmuramyl-(pentapeptide) pyrophosphoryl-decaprenol | intracellular | 2.4.1.- | MetaCyc_GHK8_1376_MONOMER | -
MNXR21181_i | 4 H2O + 2 a peptidoglycan dimer (mycobacteria) <=> H(+) + a peptidoglycan with L,D cross-links (mycobacteria) + 4 D-alanine zwitterion + ω, mono-trans,octa-cis-decaprenyl diphosphate | intracellular | - | MetaCyc_GHK8_3334_MONOMER | -
MNXR62278_i | H(+) + a peptidoglycan with D,D cross-link (S. aureus) + 4 D-alanine zwitterion + Undecaprenyl diphosphate <=> 2 a peptidoglycan dimer (S. aureus) + 3 H2O | intracellular | 3.4.16.4 | MetaCyc_GHK8_4225_MONOMER or MetaCyc_GHK8_4919_MONOMER | -
MNXR62347_i | H(+) + a peptidoglycan dimer (S. aureus) + Undecaprenyl diphosphate <=> 2 undecaprenyldiphospho-N-acetyl-(N-acetylglucosaminyl)muramoyl-L-alanyl-D-isoglutaminyl-(glycyl)5-L-lysyl-D-alanyl-D-alanine | intracellular | 2.4.1.129 | MetaCyc_GHK8_3017_MONOMER | -
MNXR19851_i | D-alanine zwitterion + a N-acetylglucosamine--N-acetylmuramyl-(tetrapeptide) pyrophosphoryl-undecaprenol <=> a lipid II + H2O | intracellular | 3.4.16.4 | MetaCyc_GHK8_4225_MONOMER or MetaCyc_GHK8_4919_MONOMER | -
MNXR62358_i | H(+) + a peptidoglycan with D,D cross-link (E. faecium) + 4 D-alanine zwitterion + Undecaprenyl diphosphate <=> 2 a peptidoglycan dimer (E. faeciums) + 3 H2O | intracellular | 3.4.16.4 | MetaCyc_GHK8_4225_MONOMER or MetaCyc_GHK8_4919_MONOMER | -
MNXR62357_i | H(+) + a peptidoglycan dimer (E. faeciums) + Undecaprenyl diphosphate <=> 2 N-acetylmuramoyl-L-alanyl-D-isoglutaminyl-N-(β-D-asparaginyl)-L-lysyl-D-alanyl-D-alanine-diphosphoundecaprenyl-N-acetylglucosamine | intracellular | 2.4.1.129 | MetaCyc_GHK8_3017_MONOMER | -
MNXR62348_i | a peptidoglycan dimer (meso-diaminopimelate containing) + 2 H2O <=> a peptidoglycan with D,D cross-links (meso-diaminopimelate containing) + 2 D-alanine zwitterion + Undecaprenyl diphosphate | intracellular | 3.4.16.4 | MetaCyc_GHK8_4225_MONOMER or MetaCyc_GHK8_4919_MONOMER | -
MNXR61525_i | undecaprenyldiphosphonato-N-acetyl-(N-acetylglucosaminyl)muramoyl-L-alanyl-gamma-D-glutamyl-L-lysyl-D-alanyl-D-alanine + peptidoglycan <=> peptidoglycan + Undecaprenyl diphosphate | intracellular | 2.4.1.129 | MetaCyc_GHK8_3017_MONOMER | -
MNXR63920_i | H(+) + a peptidoglycan dimer (meso-diaminopimelate containing) + Undecaprenyl diphosphate <=> 2 N-acetylmuramoyl-L-alanyl-D-glutamyl-meso-2,6-diaminopimelyl-D-alanyl-D-alanine-diphosphoundecaprenyl-N-acetylglucosamine | intracellular | 2.4.1.129 | MetaCyc_GHK8_3017_MONOMER | -
MNXR26467_i | H(+) + urate + H2O + dioxygen <=> 5-hydroxyisouric acid + hydrogen peroxide | intracellular | 1.7.3.3 | - | -
MNXR6785_i: chloride:oxygen oxidoreductase | dioxygen + Cl(-) <=> chlorite | intracellular | 1.13.11.49 | MetaCyc_GHK8_3963_MONOMER | -
MNXR7112_i: N,N-dimethylaniline,NADPH:oxygen oxidoreductase(N-oxide-forming) | H2O + N,N-dimethylaniline N-oxide + NADP(+) <=> H(+) + dioxygen + N,N-dimethylaniline + NADPH | intracellular | 1.14.13.8 | MetaCyc_GHK8_4421_MONOMER or MetaCyc_GHK8_5188_MONOMER | -
MNXR14788_i: (S)-2-Hydroxy-acid:oxygen 2-oxidoreductase | hydrogen peroxide + a 2-oxocarboxylate <=> a (2S)-2-hydroxycarboxylate + dioxygen | intracellular | 1.1.3.15 | MetaCyc_GHK8_5109_MONOMER | -
MNXR22261_i | H(+) + 2-iminoacetate + hydrogen peroxide <=> glycine + dioxygen | intracellular | 1.4.3.19 | MetaCyc_GHK8_197_MONOMER | -
MNXR63160_i | H2O + 4-hydroxy-2-nonenal-[Cys-Gly] conjugate <=> glycine + 4-hydroxy-2-nonenal-[L-Cys] conjugate | intracellular | 3.4.11.2 | MetaCyc_GHK8_2606_MONOMER | -
MNXR36124_i | S-alkyl-L-cysteine + glycine <=> a [Cys-Gly]-S-conjugate + H2O | intracellular | 3.4.11.2 | MetaCyc_GHK8_2606_MONOMER | -
MNXR56686_i: RCH2NH2:oxygen oxidoreductase(deaminating)(flavin-containing) | H2O + dioxygen + an alkylamine <=> H(+) + NH4(+) + hydrogen peroxide + aldehyde | intracellular | 1.4.3.10, 1.4.3.12, 1.4.3.21, 1.4.3.22, 1.4.3.4, 1.4.3.5, 1.4.3.8 | MetaCyc_GHK8_340_MONOMER or MetaCyc_GHK8_2299_MONOMER or MetaCyc_GHK8_4551_MONOMER or MetaCyc_GHK8_4566_MONOMER | -
MNXR33128_i: thiocyanate aminohydrolase | H(+) + 2 H2O + isothiocyanic acid <=> NH4(+) + H2O + carbonyl sulfide | intracellular | 3.5.5.8 | MetaCyc_GHK8_4966_MONOMER | -
MNXR37630_i | H2O + carbonyl sulfide <=> H(+) + CO(2) + hydrogen sulfide | intracellular | - | - | -
MNXR731_i: R03758 | 2 H(+) + L-2-amino-3-oxobutanoate <=> ammonioacetone + CO(2) | intracellular | 1.1.1.103 | - | -
MNXR37885_i | CO(2) + a 3-oxo-palmitoyl-[acp] + holo-[acyl-carrier protein] <=> a myristoyl-[acp] + a malonyl-[acp] | intracellular | 2.3.1.41 | - | -
MNXR64038_i | a cis-docos-3-enoyl-[acp] + a malonyl-[acp] <=> a cis-delta5-3-oxo-C24:1-[acp] + CO(2) + holo-[acyl-carrier protein] | intracellular | 2.3.1.41 | MetaCyc_GHK8_2566_MONOMER or MetaCyc_GHK8_2810_MONOMER | -
MNXR61508_i | CO(2) + a 3-oxoacyl-[acp] + holo-[acyl-carrier protein] <=> a malonyl-[acp] + acyl-[acyl-carrier protein] | intracellular | 2.3.1.41 | MetaCyc_GHK8_406_MONOMER or MetaCyc_GHK8_1173_MONOMER or MetaCyc_GHK8_2721_MONOMER or MetaCyc_GHK8_2725_MONOMER or MetaCyc_GHK8_3426_MONOMER or MetaCyc_GHK8_3427_MONOMER or MetaCyc_GHK8_3429_MONOMER or MetaCyc_GHK8_2566_MONOMER or MetaCyc_GHK8_2810_MONOMER | -
MNXR64081_i | a cis,cis-delta3,21-C40:2-[acp] + a malonyl-[acp] <=> a cis,cis-delta5,23-3-oxo-C42:2-[acp] + CO(2) + holo-[acyl-carrier protein] | intracellular | 2.3.1.179 | MetaCyc_GHK8_1816_MONOMER or MetaCyc_GHK8_2809_MONOMER | -
MNXR64030_i | a cis,cis-delta3,15-C34:2-[acp] + a malonyl-[acp] <=> a cis,cis-delta5,17-3-oxo-C36:2-[acp] + CO(2) + holo-[acyl-carrier protein] | intracellular | 2.3.1.179 | MetaCyc_GHK8_1816_MONOMER or MetaCyc_GHK8_2809_MONOMER | -
MNXR36778_i | a 3-oxo-cis-vaccenoyl-[acp] + CO(2) + holo-[acyl-carrier protein] <=> a palmitoleoyl-[acp] + a malonyl-[acp] | intracellular | 2.3.1.179 | MetaCyc_GHK8_1816_MONOMER or MetaCyc_GHK8_2809_MONOMER | -
MNXR56664_i: Acyl-[acyl-carrier protein]:NADP+ oxidoreductase | H(+) + a trans-2-enoyl-[acyl-carrier protein] + NADPH <=> NADP(+) + acyl-[acyl-carrier protein] | intracellular | 1.3.1.10, 1.3.1.39 | MetaCyc_GHK8_3699_MONOMER | -
MNXR37828_i | 3 H(+) + NADP(+) + divinyl protochlorophyllide a <=> NADPH + 131-oxo-magnesium-protoporphyrin IX 13-monomethyl ester | intracellular | 1.14.13.- | - | -
MNXR37827_i | 3 H(+) + NADP(+) + 131-oxo-magnesium-protoporphyrin IX 13-monomethyl ester <=> NADPH + 131-hydroxy-magnesium-protoporphyrin IX 13-monomethyl ester | intracellular | 1.14.13.- | - | -
MNXR52397_i | H2O + NADPH + magnesium-protoporphyrin IX 13-monomethyl ester <=> 3 H(+) + NADP(+) + 131-hydroxy-magnesium-protoporphyrin IX 13-monomethyl ester | intracellular | 1.14.13.- | - | -
MNXR61626_i | H(+) + NADPH + acetoacetyl-CoA <=> (S)-3-hydroxybutanoyl-CoA(4-) + NADP(+) | intracellular | 1.1.1.157 | MetaCyc_GHK8_106_MONOMER | -
MNXR62429_i | H(+) + NADH(2-) + acetoacetyl-CoA <=> (S)-3-hydroxybutanoyl-CoA(4-) + NAD(+) | intracellular | 1.1.1.35 | MetaCyc_GHK8_1709_MONOMER | -
MNXR62107_i | H2O + NAD(+) + a primary alcohol <=> H(+) + NADH(2-) + alkyl hydroperoxide | intracellular | 1.8.1.- | MetaCyc_GHK8_1186_MONOMER or MetaCyc_GHK8_1385_MONOMER or MetaCyc_GHK8_2561_MONOMER or MetaCyc_GHK8_2817_MONOMER or MetaCyc_GHK8_3645_MONOMER | -
MNXR9877_i | 2 H(+) + AMP + NMNH <=> NADH(2-) + H2O | intracellular | 3.6.1.18, 3.6.1.22, 3.6.1.9 | MetaCyc_GHK8_3307_MONOMER or MetaCyc_GHK8_4713_MONOMER | -
MNXR55548_i: Dihydrolipoamide:NAD+ oxidoreductase | H(+) + NADH(2-) + lipoamide <=> (R)-dihydrolipoamide + NAD(+) | intracellular | 1.8.1.4 | MetaCyc_GHK8_114_MONOMER | -
MNXR22918_i | H(+) + NADH(2-) + an [apo BCAA dehydrogenase E2 protein] N6-lipoyl-L-lysine <=> an [apo BCAA dehydrogenase E2 protein] N6-dihydrolipoyl-L-lysine + NAD(+) | intracellular | 1.8.1.4 | MetaCyc_GHK8_114_MONOMER | -
MNXR22917_i | H(+) + NADH(2-) + a [2-oxoglutarate dehydrogenase E2 protein] N6-lipoyl-L-lysine <=> a [2-oxoglutarate dehydrogenase E2 protein] N6-dihydrolipoyl-L-lysine + NAD(+) | intracellular | 1.8.1.4 | MetaCyc_GHK8_114_MONOMER | -
MNXR61473_i | H(+) + NADH(2-) + a [lipoyl-carrier protein] N6-lipoyl-L-lysine <=> a [lipoyl-carrier protein] N6-dihydrolipoyl-L-lysine + NAD(+) | intracellular | 1.8.1.4 | MetaCyc_GHK8_114_MONOMER | -
RXN66-479 | phytenal: C20H38O + NAD(+) + H2O <=> phytenate: C20H37O2 + NADH(2-) + 2 H(+) | intracellular | - | MetaCyc_GHK8_570_MONOMER or MetaCyc_GHK8_668_MONOMER or MetaCyc_GHK8_5002_MONOMER | -
MNXR62414_i | 2 H(+) + NADH(2-) + (2-trans-6-trans)-farnesoate <=> (2E,6E)-farnesal + H2O + NAD(+) | intracellular | 1.2.1.3 | - | -
MNXR24001_i | H2O + NAD(+) + 3-dimethylsulfoniopropionaldehyde <=> 2 H(+) + NADH(2-) + S,S-dimethyl-beta-propiothetin | intracellular | 1.2.1.3 | MetaCyc_GHK8_570_MONOMER or MetaCyc_GHK8_668_MONOMER or MetaCyc_GHK8_5002_MONOMER | -
MNXR63156_i | H(+) + NADH(2-) + isobutyryl-CoA <=> CoA + isobutyraldehyde + NAD(+) | intracellular | 1.2.1.10 | MetaCyc_GHK8_1533_MONOMER | -
MNXR22320_i | H(+) + NADH(2-) + 3,24-dioxocholest-4-en-26-oyl-CoA <=> NAD(+) + 24-hydroxy-3-oxocholest-4-en-26-oyl-CoA | intracellular | 1.1.1.35 | MetaCyc_GHK8_1709_MONOMER | -
MNXR22319_i | H2O + 3-oxocholest-4,24-dien-26-oyl-CoA <=> 24-hydroxy-3-oxocholest-4-en-26-oyl-CoA | intracellular | 4.2.1.- | - | -
RXN-13909 | q-10-formyldihydrofolate: C20H19N7O7 + NADH(2-) + H(+) <=> 10-formyltetrahydrofolate(2-) + NAD(+) | intracellular | - | MetaCyc_GHK8_4934_MONOMER | -
MNXR62026_i | (6S)-5,6,7,8-tetrahydrofolate + N-formylmethionyl-tRNA(fMet) <=> 10-formyltetrahydrofolate(2-) + L-methionyl-tRNA(fMet) | intracellular | 2.1.2.9 | MetaCyc_GHK8_3772_MONOMER | -
MNXR22345_i | H(+) + NADH(2-) + 3-[(3aS,4S,5R,7aS)-5-hydroxy-7a-methyl-1-oxo-octahydro-1H-inden-4-yl]-3-oxopropanoyl-CoA <=> NAD(+) + 3-[(3aS,4S,5R,7aS)-5-hydroxy-7a-methyl-1-oxo-octahydro-1H-inden-4-yl]-3-hydroxypropanoyl-CoA | intracellular | 1.1.1.35 | MetaCyc_GHK8_1709_MONOMER | -
MNXR22344_i | H2O + (2E)-3-[(3aS,4S,5R,7aS)-5-hydroxy-7a-methyl-1-oxo-octahydro-1H-inden-4-yl]prop-2-enoyl-CoA <=> 3-[(3aS,4S,5R,7aS)-5-hydroxy-7a-methyl-1-oxo-octahydro-1H-inden-4-yl]-3-hydroxypropanoyl-CoA | intracellular | 4.2.1.- | - | -
MNXR21331_i | H(+) + NADH(2-) + 4-hydroxybenzoyl-acetyl-CoA <=> 3-(4-hydroxyphenyl)-3-hydroxy-propionyl-CoA + NAD(+) | intracellular | 1.1.1.35 | MetaCyc_GHK8_1709_MONOMER | -
MNXR21330_i | H2O + 4-coumaroyl-CoA <=> 3-(4-hydroxyphenyl)-3-hydroxy-propionyl-CoA | intracellular | 4.2.1.17 | MetaCyc_GHK8_449_MONOMER or MetaCyc_GHK8_2138_MONOMER or MetaCyc_GHK8_2421_MONOMER or MetaCyc_GHK8_2448_MONOMER or MetaCyc_GHK8_2470_MONOMER or MetaCyc_GHK8_2548_MONOMER or MetaCyc_GHK8_2937_MONOMER or MetaCyc_GHK8_3168_MONOMER or MetaCyc_GHK8_3361_MONOMER or MetaCyc_GHK8_4405_MONOMER or MetaCyc_GHK8_4407_MONOMER or MetaCyc_GHK8_4408_MONOMER or MetaCyc_GHK8_4409_MONOMER or MetaCyc_GHK8_4646_MONOMER or MetaCyc_GHK8_4868_MONOMER or MetaCyc_GHK8_1198_MONOMER or MetaCyc_GHK8_1502_MONOMER or MetaCyc_GHK8_1554_MONOMER or MetaCyc_GHK8_1580_MONOMER or MetaCyc_GHK8_1772_MONOMER or MetaCyc_GHK8_1898_MONOMER or MetaCyc_GHK8_2057_MONOMER or MetaCyc_GHK8_2058_MONOMER or MetaCyc_GHK8_2146_MONOMER or MetaCyc_GHK8_2459_MONOMER or MetaCyc_GHK8_2585_MONOMER or MetaCyc_GHK8_3711_MONOMER or MetaCyc_GHK8_4080_MONOMER or MetaCyc_GHK8_4318_MONOMER or MetaCyc_GHK8_4399_MONOMER or MetaCyc_GHK8_4402_MONOMER or MetaCyc_GHK8_4545_MONOMER or MetaCyc_GHK8_5134_MONOMER or MetaCyc_GHK8_5178_MONOMER | -
MNXR62629_i | H(+) + NADH(2-) + 3-oxohexanoyl-CoA <=> (S)-3-hydroxyhexanoyl-CoA + NAD(+) | intracellular | 1.1.1.35 | MetaCyc_GHK8_1709_MONOMER | -
MNXR62610_i | H(+) + NADH(2-) + 3-oxodecanoyl-CoA <=> (S)-3-hydroxydecanoyl-CoA + NAD(+) | intracellular | 1.1.1.35 | MetaCyc_GHK8_1709_MONOMER | -
MNXR55919_i: squalene synthase | H(+) + 2 Farnesyl diphosphate + NADPH <=> 2 diphosphate(3-) + squalene + NADP(+) | intracellular | 2.5.1.21 | MetaCyc_GHK8_1864_MONOMER | -
MNXR7654_i: 5,6,7,8-tetrahydropteridine:NADP+ oxidoreductase | H(+) + 6,7-dihydropteridine + NADPH <=> 5,6,7,8-tetrahydropteridine + NADP(+) | intracellular | 1.5.1.34 | MetaCyc_GHK8_4934_MONOMER | -
MNXR64146_i | diphosphate(3-) + AMP + a (R)-2-hydroxy straight chain 2,3,4-saturated fatty acyl CoA <=> CoA + ATP + a (R)-2-hydroxy straight chain 2,3,4-saturated fatty acid | intracellular | 6.2.1.- | - | -
MNXR60567_i: geranylgeranyl-diphosphate:geranylgeranyl-diphosphate geranylgeranyltransferase | 2 Geranylgeranyl diphosphate <=> 2 diphosphate(3-) + all-trans-phytoene | intracellular | 2.5.1.-, 2.5.1.99 | MetaCyc_GHK8_1864_MONOMER | -
MNXR62927_i | 2 trans,trans,cis-Geranylgeranyl diphosphate <=> 2 diphosphate(3-) + 15-cis-phytoene | intracellular | 2.5.1.32 | MetaCyc_GHK8_1864_MONOMER | -
MNXR56370_i: 2-Acetolactate pyruvate-lyase (carboxylating) | pyruvate + 2-Hydroxyethyl-ThPP <=> H(+) + 2-acetyllactate + Thiamine diphosphate | intracellular | 2.2.1.6 | Mflv_1545 or Mflv_4238 or Mflv_4239 | -
MNXR57101_i | H(+) + AMP + Thiamine diphosphate <=> ATP + thiamine(1+) | intracellular | 2.7.6.2 | - | -
MNXR5047_i | H2O + thiamine(1+) monophosphate(2-) <=> thiamine(1+) + phosphate | intracellular | 3.1.3.2 | MetaCyc_GHK8_2926_MONOMER or MetaCyc_GHK8_4730_MONOMER | -
MNXR62612_i | Thiamine diphosphate + a [pyruvate dehydrogenase E2 protein] N6-S-acetyldihydrolipoyl-L-lysine <=> a [pyruvate dehydrogenase E2 protein] N6-lipoyl-L-lysine + 2-Hydroxyethyl-ThPP | intracellular | - | MetaCyc_GHK8_2814_MONOMER | -
MNXR3449_i: 3-mercaptopyruvate:cyanide sulfurtransferase | H(+) + pyruvate + isothiocyanic acid <=> H(+) + 3-mercaptopyruvate + hydrogen cyanide | intracellular | 2.8.1.2 | MetaCyc_GHK8_1464_MONOMER | -
MNXR17319_i: R07465 | 2-iminoacetate + C15815 + L-tyrosine zwitterion <=> 4-methyl-5-(2-phosphonatooxyethyl)thiazole(2-) | intracellular | - | Mflv_0195 | -
MNXR17318_i: R07464 | 4-methyl-5-(2-phosphonatooxyethyl)thiazole(2-) <=> C15815 + 1-deoxy-D-xylulose 5-phosphate(2-) + L-tyrosine zwitterion | intracellular | - | Mflv_0195 | -
RXN-14007 | 1-methylthio-xylulose 5-phosphate: C6H11O7PS + 2 H(+) <=> 1-deoxy-D-xylulose 5-phosphate(2-) + methanethiol | intracellular | - | - | -
MNXR585_i: O-acetyl-L-homoserine:methanethiol 3-amino-3-carboxypropyltransferase | H(+) + acetate + L-methionine zwitterion <=> methanethiol + O-acetyl-L-homoserine zwitterion | intracellular | 2.5.1.49, 4.2.99.10 | MetaCyc_GHK8_4925_MONOMER | -
MNXR24306_i | a polycistronic tRNA precursor <=> a polycistronic tRNA precursor + a tRNA precursor with a 5' extension and a long 3' trailer | intracellular | 3.1.26.12 | MetaCyc_GHK8_2665_MONOMER or MetaCyc_GHK8_4920_MONOMER | -
MNXR10776_i | H(+) + butyrate + 1,2-dibutyrin <=> tributyrin + H2O | intracellular | 3.1.1.13, 3.1.1.2, 3.1.1.3 | MetaCyc_GHK8_3663_MONOMER | -
MNXR22346_i | H2O + 3-[(3aS,4S,5R,7aS)-5-hydroxy-7a-methyl-1-oxo-octahydro-1H-inden-4-yl]-3-oxopropanoyl-CoA <=> H(+) + 3-[(3aS,4S,5R,7aS)-5-hydroxy-7a-methyl-1-oxo-octahydro-1H-indene-4-carboxylate + acetyl-CoA(4-) | intracellular | 3.1.2.- | - | -
MNXR63950_i | CoA + 3-oxo-5,6-dehydrosuberyl-CoA <=> acetyl-CoA(4-) + 2,3-dehydroadipyl-CoA | intracellular | 2.3.1.16, 2.3.1.n11 | MetaCyc_GHK8_2137_MONOMER | -
MNXR63951_i | H2O + 2,3-dehydroadipyl-CoA <=> 3-hydroxyadipyl-CoA | intracellular | 4.2.1.17 | MetaCyc_GHK8_449_MONOMER or MetaCyc_GHK8_2138_MONOMER or MetaCyc_GHK8_2421_MONOMER or MetaCyc_GHK8_2448_MONOMER or MetaCyc_GHK8_2470_MONOMER or MetaCyc_GHK8_2548_MONOMER or MetaCyc_GHK8_2937_MONOMER or MetaCyc_GHK8_3168_MONOMER or MetaCyc_GHK8_3361_MONOMER or MetaCyc_GHK8_4405_MONOMER or MetaCyc_GHK8_4407_MONOMER or MetaCyc_GHK8_4408_MONOMER or MetaCyc_GHK8_4409_MONOMER or MetaCyc_GHK8_4646_MONOMER or MetaCyc_GHK8_4868_MONOMER or MetaCyc_GHK8_1198_MONOMER or MetaCyc_GHK8_1502_MONOMER or MetaCyc_GHK8_1554_MONOMER or MetaCyc_GHK8_1580_MONOMER or MetaCyc_GHK8_1772_MONOMER or MetaCyc_GHK8_1898_MONOMER or MetaCyc_GHK8_2057_MONOMER or MetaCyc_GHK8_2058_MONOMER or MetaCyc_GHK8_2146_MONOMER or MetaCyc_GHK8_2459_MONOMER or MetaCyc_GHK8_2585_MONOMER or MetaCyc_GHK8_3711_MONOMER or MetaCyc_GHK8_4080_MONOMER or MetaCyc_GHK8_4318_MONOMER or MetaCyc_GHK8_4399_MONOMER or MetaCyc_GHK8_4402_MONOMER or MetaCyc_GHK8_4545_MONOMER or MetaCyc_GHK8_5134_MONOMER or MetaCyc_GHK8_5178_MONOMER | -
MNXR55229_i | 3 H(+) + acetyl-CoA(4-) + 3-hydroxyadipyl-CoA <=> CoA + 2-[(1R,6S)-1,6-dihydroxycyclohexa-2,4-dien-1-yl]acetyl-coA + 2 H2O | intracellular | - | MetaCyc_GHK8_449_MONOMER or MetaCyc_GHK8_2138_MONOMER or MetaCyc_GHK8_2421_MONOMER or MetaCyc_GHK8_2448_MONOMER or MetaCyc_GHK8_2470_MONOMER or MetaCyc_GHK8_2548_MONOMER or MetaCyc_GHK8_2937_MONOMER or MetaCyc_GHK8_3168_MONOMER or MetaCyc_GHK8_3361_MONOMER or MetaCyc_GHK8_4405_MONOMER or MetaCyc_GHK8_4407_MONOMER or MetaCyc_GHK8_4408_MONOMER or MetaCyc_GHK8_4409_MONOMER or MetaCyc_GHK8_4646_MONOMER or MetaCyc_GHK8_4868_MONOMER | -
MNXR63213_i | CoA + 3-oxoadipyl-CoA(5-) <=> acetyl-CoA(4-) + succinyl-CoA | intracellular | 2.3.1.174 | MetaCyc_GHK8_1708_MONOMER | -
MNXR61630_i | 3-oxo monocarboxylic acid + succinyl-CoA <=> 3-oxo-fatty acyl-CoA(4-) + succinate(2-) | intracellular | 2.8.3.5 | MetaCyc_GHK8_1359_MONOMER or MetaCyc_GHK8_1360_MONOMER | -
MNXR61995_i | CoA + 3-oxo-fatty acyl-CoA(4-) <=> acetyl-CoA(4-) + a 2,3,4-saturated fatty acyl CoA | intracellular | 2.3.1.16 | MetaCyc_GHK8_2137_MONOMER or MetaCyc_GHK8_2471_MONOMER or MetaCyc_GHK8_3824_MONOMER | -
MNXR61853_i | CoA + a [methyl-Co(III) corrinoid Fe-S protein] + carbon monoxide <=> acetyl-CoA(4-) + a [Co(I) corrinoid Fe-S protein] | intracellular | 2.3.1.169 | MetaCyc_GHK8_5033_MONOMER | -
MNXR20546_i | 5-methyltetrahydrofolate(2-) + a [Co(I) corrinoid Fe-S protein] <=> (6S)-5,6,7,8-tetrahydrofolate + a [methyl-Co(III) corrinoid Fe-S protein] | intracellular | 2.1.1.258 | - | -
MNXR18591_i: R09093 | (6R)-5,10-methylenetetrahydrofolate + H2O <=> formaldehyde + (6S)-5,6,7,8-tetrahydrofolate | intracellular | - | - | -
MNXR4427_i: methanol:hydrogen-peroxide oxidoreductase | 2 H2O + formaldehyde <=> methanol + hydrogen peroxide | intracellular | 1.11.1.21, 1.11.1.6, 1.11.1.7 | Mflv_1308 or Mflv_3446 or Mflv_3451 | -
RXN-13871 | 3-amino-4-hydroxybenzaldehyde + acetyl-CoA(4-) <=> 3-acetylamino-4-hydroxybenzaldehyde: C9H9NO3 + CoA | intracellular | - | MetaCyc_GHK8_434_MONOMER | -
RXN-13870 | 3-amino-4-hydroxybenzoate: C7H6NO3 + acetyl-CoA(4-) <=> 3-acetylamino-4-hydroxybenzoate: C9H8NO4 + CoA | intracellular | - | MetaCyc_GHK8_434_MONOMER | -
MNXR61888_i | aromatic amine + acetyl-CoA(4-) <=> CoA + N-phenylacetamide | intracellular | 2.3.1.5 | MetaCyc_GHK8_434_MONOMER | -
MNXR62627_i | CoA + 3-oxohexanoyl-CoA <=> acetyl-CoA(4-) + butanoyl-CoA | intracellular | 2.3.1.16 | MetaCyc_GHK8_2137_MONOMER or MetaCyc_GHK8_2471_MONOMER or MetaCyc_GHK8_3824_MONOMER | -
MNXR22325_i | CoA + 3,22-dioxochol-4-en-24-oyl-CoA <=> acetyl-CoA(4-) + 3-oxo-23,24-bisnorchol-4-en-22-oyl-CoA | intracellular | 2.3.1.16 | MetaCyc_GHK8_2137_MONOMER or MetaCyc_GHK8_2471_MONOMER or MetaCyc_GHK8_3824_MONOMER | -
MNXR63113_i | CoA + 3-oxodecanoyl-CoA <=> acetyl-CoA(4-) + octanoyl-CoA(4-) | intracellular | 2.3.1.16 | - | -
MNXR63000_i | H(+) + CoA + H2O + N-acetylglutaminylglutamine <=> acetyl-CoA(4-) + 2 L-glutamine zwitterion | intracellular | - | MetaCyc_GHK8_4113_MONOMER | -
MNXR36807_i | 1-ammonio-1-deoxy-scyllo-inositol + 2-oxoglutaramate <=> L-glutamine zwitterion + 2D-2,3,5/4,6-pentahydroxycyclohexanone | intracellular | 2.6.1.50 | - | -
MNXR63001_i | L-glutamate + N-acetylglutaminylglutamine amide <=> L-glutamine zwitterion + N-acetylglutaminylglutamine | intracellular | - | MetaCyc_GHK8_1300_MONOMER or MetaCyc_GHK8_3035_MONOMER or MetaCyc_GHK8_3872_MONOMER | -
MNXR62144_i | succinate(2-) + 4-methyl-3-oxoadipyl-CoA <=> 4-methyl-3-oxoadipate + succinyl-CoA | intracellular | 2.8.3.6 | MetaCyc_GHK8_526_MONOMER or MetaCyc_GHK8_527_MONOMER | -
MNXR61631_i | 3-oxoadipate + succinyl-CoA <=> 3-oxoadipyl-CoA(5-) + succinate(2-) | intracellular | 2.8.3.6 | MetaCyc_GHK8_526_MONOMER or MetaCyc_GHK8_527_MONOMER | -
MNXR64187_i | ADP + phosphate + succinyl-CoA <=> CoA + succinate(2-) + ATP | intracellular | 6.2.1.5 | MetaCyc_GHK8_1883_MONOMER or MetaCyc_GHK8_1884_MONOMER | -
MNXR62056_i | succinate(2-) + oxalyl-CoA(5-) <=> oxalate(2-) + succinyl-CoA | intracellular | 2.8.3.2 | - | -
MNXR22393_i | 3 H(+) + L-threonate + oxalate(2-) <=> hydrogen peroxide + dehydroascorbate (bicyclic form) | intracellular | - | - | -
MNXR22392_i | H(+) + H2O + L-dehydroascorbate <=> dehydroascorbate (bicyclic form) | intracellular | - | - | -
MNXR22391_i | H(+) + 2,3-diketogulonate <=> dehydroascorbate (bicyclic form) | intracellular | - | - | -
MNXR22397_i | 3 H(+) + cyclic-2,3-O-oxalyl-L-threonate <=> dehydroascorbate (bicyclic form) | intracellular | - | - | -
MNXR14790_i: L-Ornithine:2-oxo-acid aminotransferase | L-ornithinium(1+) + a 2-oxocarboxylate <=> L-glutamic 5-semialdehyde zwitterion + an L-amino acid | intracellular | 2.6.1.13 | MetaCyc_GHK8_5121_MONOMER | -